Starch and sucrose metabolism in Bacteroides sp. 2_2_4
Subsystem of AGORA 1.03 Bacteroides sp. 2_2_4, a genome-scale metabolic model of Bacteroides sp. 2_2_4. It holds 16 reactions and 36 genes.

- Maltose + maltotriose → D-glucose + Maltotetraose in the cytosol. Amylomaltase (maltotriose) (EC 2.4.1.25), encoded by 469590.5.peg.3103.
- H2O + alpha-Methyl-D-glucoside ⇌ D-glucose + methanol in the cytosol. beta-glucosidase (methyl-alpha-D-glucoside), encoded by (469590.5.peg.1260 and 469590.5.peg.3591) or 469590.5.peg.1478 or 469590.5.peg.1641 or 469590.5.peg.1644 or 469590.5.peg.2883 or 469590.5.peg.3575 or 469590.5.peg.4750.
- H2O + beta-Methylglucoside ⇌ D-glucose + methanol in the cytosol. beta-glucosidase, encoded by (469590.5.peg.1260 and 469590.5.peg.3591) or 469590.5.peg.1478 or 469590.5.peg.1641 or 469590.5.peg.1644 or 469590.5.peg.2883 or 469590.5.peg.3575 or 469590.5.peg.4750.
- Maltose + Maltotetraose → D-glucose + maltopentaose in the cytosol. Amylomaltase (maltotetraose) (EC 2.4.1.25), encoded by 469590.5.peg.3103.
- Maltose + maltopentaose → D-glucose + Maltohexaose in the cytosol. Amylomaltase (maltopentaose) (EC 2.4.1.25), encoded by 469590.5.peg.3103.
- Maltose + Maltohexaose → D-glucose + maltoheptaose in the cytosol. Amylomaltase (maltohexaose) (EC 2.4.1.25), encoded by 469590.5.peg.3103.
- cellobiose + H2O → 2 D-glucose in the cytosol. 1,4-beta-D-Glucan glucohydrolase (EC 3.2.1.21, 3.2.1.74), encoded by (469590.5.peg.1260 and 469590.5.peg.3591) or 469590.5.peg.1478 or 469590.5.peg.1641 or 469590.5.peg.1644 or 469590.5.peg.2883 or 469590.5.peg.3575 or 469590.5.peg.4750.
- cellobiose + H2O ⇌ 2 beta D-glucose in the cytosol. 1,4-beta-D-Glucan glucohydrolase, reversible, encoded by (469590.5.peg.1260 and 469590.5.peg.3591) or (469590.5.peg.1478 and 469590.5.peg.1479) or (469590.5.peg.1494 and 469590.5.peg.2689 and 469590.5.peg.2690) or 469590.5.peg.1641 or 469590.5.peg.1644 or (469590.5.peg.2622 and 469590.5.peg.2623) or 469590.5.peg.2636 or 469590.5.peg.2883 or 469590.5.peg.3575 or 469590.5.peg.4321 or 469590.5.peg.4750 or 469590.5.peg.4891.
- H2O + Sucrose 6-phosphate → D-Fructose + D-Glucose 6-phosphate in the cytosol. beta-fructofuranosidase (EC 3.2.1.26), encoded by 469590.5.peg.260.
- phosphate + alpha,alpha-Trehalose 6-phosphate ⇌ D-Glucose 1-phosphate + D-Glucose 6-phosphate in the cytosol. trehalose 6-phosphate:phosphate b-D-glucosyltransferase, no gene assigned.
- CTP + D-Glucose 1-phosphate + H+ ⇌ CDPglucose + Diphosphate in the cytosol. Glucose-1-phosphate cytidylyltransferase (EC 2.7.7.33), encoded by 469590.5.peg.4625 or 469590.5.peg.4818.
- Glycogen + H+ + phosphate ⇌ D-Glucose 1-phosphate + glycogen(n-1) in the cytosol. Glycogen phosphorylase, encoded by 469590.5.peg.1442 or 469590.5.peg.3667 or 469590.5.peg.5205.
- D-Glucose 6-phosphate + UDPglucose → H+ + alpha,alpha-Trehalose 6-phosphate + UDP in the cytosol. alpha,alpha-trehalose-phosphate synthase (UDP-forming) (EC 2.4.1.15), encoded by 469590.5.peg.5122.
- H2O + alpha,alpha-Trehalose 6-phosphate → phosphate + Trehalose in the cytosol. trehalose-phosphatase (EC 3.1.3.12), encoded by 469590.5.peg.5122.
- H2O + Maltose → 2 D-glucose in the cytosol. Alpha-Glucosidase (EC 3.2.1.20), encoded by 469590.5.peg.1070 or (469590.5.peg.2 and 469590.5.peg.5218) or 469590.5.peg.3409 or 469590.5.peg.4164 or 469590.5.peg.4323 or 469590.5.peg.4722 or 469590.5.peg.5102 or (469590.5.peg.5508 and 469590.5.peg.5511).
- Acetyl-CoA + Maltose ⇌ Acetyl-maltose + CoA in the cytosol. maltose O-acetyltransferase (EC 2.3.1.79), encoded by 469590.5.peg.3968.

Genes: 469590.5.peg.3103, 469590.5.peg.1260, 469590.5.peg.3591, 469590.5.peg.1478, 469590.5.peg.1641, 469590.5.peg.1644, 469590.5.peg.2883, 469590.5.peg.3575, 469590.5.peg.4750, 469590.5.peg.1479, 469590.5.peg.1494, 469590.5.peg.2689, 469590.5.peg.2690, 469590.5.peg.2622, 469590.5.peg.2623, 469590.5.peg.2636, 469590.5.peg.4321, 469590.5.peg.4891, 469590.5.peg.260, 469590.5.peg.4625, 469590.5.peg.4818, 469590.5.peg.1442, 469590.5.peg.3667, 469590.5.peg.5205, 469590.5.peg.1070, 469590.5.peg.2, 469590.5.peg.5218, 469590.5.peg.3409, 469590.5.peg.4164, 469590.5.peg.4323, 469590.5.peg.4722, 469590.5.peg.5102, 469590.5.peg.5508, 469590.5.peg.5511, 469590.5.peg.3968, 469590.5.peg.5122